KBase model GCF_000695095.2: Cofactor and Prosthetic Group Biosynthesis
Organism: Gemmatimonas phototrophica
5 reactions and 10 genes.
The model file names no subsystems; reactions are grouped by the subsystem or pathway that their identifiers have in BiGG, VMH, KEGG or MetaCyc, so a group may be only a fragment of its pathway.

- S-Adenosyl-L-methionine + S + Dethiobiotin => L-Methionine + H+ + BIOT + 5'-Deoxyadenosine in the cytosol. Biotin synthase (EC 2.8.1.6), encoded by GEMMAAP_RS15035.
- NADH + H+ + 2-C-methyl-D-erythritol2-4-cyclodiphosphate => H2O + NAD + 1-Hydroxy-2-methyl-2-butenyl 4-diphosphate in the cytosol. 2C-methyl-D-erythritol 2,4 cyclodiphosphate dehydratase, encoded by GEMMAAP_RS01185.
- ATP + L-Tyrosine + L-Cysteine + 1-deoxy-D-xylulose5-phosphate => H2O + CO2 + PPi + AMP + L-Alanine + 2 H+ + 4-Methyl-5--2-phosphoethyl-thiazole + 4-Hydroxy-benzylalcohol in the cytosol. thiazole phosphate synthesis, encoded by GEMMAAP_RS09460 and GEMMAAP_RS01265 and GEMMAAP_RS06415 and GEMMAAP_RS14080 and GEMMAAP_RS07340 and GEMMAAP_RS04085 and GEMMAAP_RS14480 and GEMMAAP_RS17560.
- S-Adenosyl-L-methionine + 2-Demethylmenaquinone 8 => S-Adenosyl-homocysteine + H+ + Menaquinone 8 in the cytosol. S-adenosylmethione:2-demethylmenaquinone methyltransferase, no gene assigned.
- H2O + NAD + AIR => NADH + 2 Formate + 4 H+ + 4-Amino-5-phosphomethyl-2-methylpyrimidine in the cytosol. 4-amino-2-methyl-5-phosphomethylpyrimidine synthetase, no gene assigned.